Pathway: Biosynthesis of secondary metabolites - Bacillus pumilus SH-B9 (part 2 of 3)
KEGG pathway bpus01110
Organism: Bacillus pumilus SH-B9 (Prokaryotes > Bacteria > Bacilli > Bacillus)
Projected from a reference pathway through KEGG orthologs, so not all of it need apply to this organism.

Heme biosynthesis, plants and bacteria, glutamate => heme (module M00121, partly present)
Step 8: Coproporphyrinogen III <=> Protoporphyrinogen IX. Coproporphyrinogen III + 2 S-Adenosyl-L-methionine <=> Protoporphyrinogen IX + 2 CO2 + 2 L-Methionine + 2 5'-Deoxyadenosine (R06895, EC 1.3.98.3). Catalysed by oxygen-independent coproporphyrinogen III oxidase: UP12_05005, UP12_11575.
Step 9: Protoporphyrinogen IX <=> Protoporphyrin. Protoporphyrinogen IX + 3 Oxygen <=> Protoporphyrin + 3 Hydrogen peroxide (R03222, EC 1.3.3.4). Catalysed by protoporphyrinogen/coproporphyrinogen III oxidase: UP12_05160.
Step 10: Protoporphyrin <=> Heme. Protoporphyrin + Fe2+ <=> Heme + 2 H+ (R00310, EC 4.98.1.1). Catalysed by protoporphyrin/coproporphyrin ferrochelatase: UP12_05155.

Lysine biosynthesis, DAP aminotransferase pathway, aspartate => lysine (module M00527, partly present)
Step 1: L-Aspartate <=> 4-Phospho-L-aspartate. Reaction R00480 (UP12_02140, UP12_08200, UP12_12835), as in step 1 of module M00018.
Step 2: 4-Phospho-L-aspartate <=> L-Aspartate 4-semialdehyde. Reaction R02291 (UP12_08195), as in step 2 of module M00018.
Step 3: L-Aspartate 4-semialdehyde <=> (2S,4S)-4-Hydroxy-2,3,4,5-tetrahydrodipicolinate. L-Aspartate 4-semialdehyde + Pyruvate <=> (2S,4S)-4-Hydroxy-2,3,4,5-tetrahydrodipicolinate + H2O (R10147, EC 4.3.3.7). Catalysed by 4-hydroxy-tetrahydrodipicolinate synthase: UP12_01855, UP12_05975, UP12_08205.
Step 4: (2S,4S)-4-Hydroxy-2,3,4,5-tetrahydrodipicolinate <=> 2,3,4,5-Tetrahydrodipicolinate. 2,3,4,5-Tetrahydrodipicolinate + NAD+ + H2O <=> (2S,4S)-4-Hydroxy-2,3,4,5-tetrahydrodipicolinate + NADH + H+ (R04198, EC 1.17.1.8). Catalysed by 4-hydroxy-tetrahydrodipicolinate reductase: UP12_10085. Alternatively: 2,3,4,5-Tetrahydrodipicolinate + NADP+ + H2O <=> (2S,4S)-4-Hydroxy-2,3,4,5-tetrahydrodipicolinate + NADPH + H+ (R04199, EC 1.17.1.8). Catalysed by 4-hydroxy-tetrahydrodipicolinate reductase: UP12_10085.
Step 5: 2,3,4,5-Tetrahydrodipicolinate <=> LL-2,6-Diaminoheptanedioate. Reaction R07613. No gene is listed for this step.
Step 6: LL-2,6-Diaminoheptanedioate <=> meso-2,6-Diaminoheptanedioate (R02735, EC 5.1.1.7). Catalysed by diaminopimelate epimerase: UP12_15145.
Step 7: meso-2,6-Diaminoheptanedioate <=> L-Lysine. meso-2,6-Diaminoheptanedioate <=> L-Lysine + CO2 (R00451, EC 4.1.1.20). Catalysed by diaminopimelate decarboxylase: UP12_10510.

Tryptophan biosynthesis, chorismate => tryptophan (module M00023, partly present)
Step 1: Chorismate <=> Anthranilate. Chorismate + Ammonia <=> Anthranilate + Pyruvate + H2O (R00985, EC 4.1.3.27). Catalysed by anthranilate synthase component I: UP12_10180. Alternatively: Chorismate + L-Glutamine <=> Anthranilate + Pyruvate + L-Glutamate (R00986, EC 4.1.3.27). Catalysed by anthranilate synthase component I: UP12_10180.
Step 2: Anthranilate <=> N-(5-Phospho-D-ribosyl)anthranilate. N-(5-Phospho-D-ribosyl)anthranilate + Diphosphate <=> Anthranilate + 5-Phospho-alpha-D-ribose 1-diphosphate (R01073, EC 2.4.2.18). Catalysed by anthranilate phosphoribosyltransferase: trpD (UP12_10175).
Step 3: N-(5-Phospho-D-ribosyl)anthranilate <=> 1-(2-Carboxyphenylamino)-1-deoxy-D-ribulose 5-phosphate (R03509, EC 5.3.1.24). Catalysed by phosphoribosylanthranilate isomerase: UP12_10165.
Step 4: 1-(2-Carboxyphenylamino)-1-deoxy-D-ribulose 5-phosphate <=> Indoleglycerol phosphate. 1-(2-Carboxyphenylamino)-1-deoxy-D-ribulose 5-phosphate <=> Indoleglycerol phosphate + CO2 + H2O (R03508, EC 4.1.1.48). Catalysed by indole-3-glycerol phosphate synthase: UP12_10170.
Step 5: Indoleglycerol phosphate <=> L-Tryptophan. L-Serine + Indoleglycerol phosphate <=> L-Tryptophan + D-Glyceraldehyde 3-phosphate + H2O (R02722, EC 4.2.1.20). Catalysed by tryptophan synthase alpha chain: UP12_10155; tryptophan synthase beta chain: UP12_10160.

Ornithine-ammonia cycle (module M00978, partly present)
Step 1: Ammonia <=> L-Glutamine. ATP + L-Glutamate + Ammonia <=> ADP + Orthophosphate + L-Glutamine (R00253, EC 6.3.1.2). Catalysed by glutamine synthetase: UP12_08500.
Step 2: L-Glutamine <=> Carbamoyl phosphate. 2 ATP + L-Glutamine + HCO3- + H2O <=> 2 ADP + Orthophosphate + L-Glutamate + Carbamoyl phosphate (R00575, EC 6.3.5.5). Catalysed by carbamoyl-phosphate synthase large subunit: UP12_05590, UP12_07555; carbamoyl-phosphate synthase small subunit: UP12_05585, UP12_07550.
Step 3: Carbamoyl phosphate <=> L-Citrulline. Carbamoyl phosphate + L-Ornithine <=> Orthophosphate + L-Citrulline (R01398, EC 2.1.3.3). Catalysed by ornithine carbamoyltransferase: UP12_05595.
Step 4: L-Citrulline <=> N-(L-Arginino)succinate. ATP + L-Citrulline + L-Aspartate <=> AMP + Diphosphate + N-(L-Arginino)succinate (R01954, EC 6.3.4.5). Catalysed by argininosuccinate synthase: UP12_13185.
Step 5: N-(L-Arginino)succinate <=> L-Arginine. N-(L-Arginino)succinate <=> Fumarate + L-Arginine (R01086, EC 4.3.2.1). Catalysed by argininosuccinate lyase: UP12_13180.
Step 6: L-Arginine <=> CO2 + Ammonia. Reaction R13308. No gene is listed for this step.

Glyoxylate cycle (module M00012, partly present)
Step 1: Acetyl-CoA + Oxaloacetate <=> Citrate. Citrate + CoA <=> Acetyl-CoA + H2O + Oxaloacetate (R00351, EC 2.3.3.1, 2.3.3.5). Catalysed by citrate synthase: UP12_09460, UP12_13085.
Step 2: Citrate <=> cis-Aconitate. Citrate <=> cis-Aconitate + H2O (R01325, EC 4.2.1.3). Catalysed by aconitate hydratase: UP12_08750.
Step 3: cis-Aconitate <=> Isocitrate. Isocitrate <=> cis-Aconitate + H2O (R01900, EC 4.2.1.3). Catalysed by aconitate hydratase: UP12_08750.
Step 4: Isocitrate <=> Glyoxylate. Reaction R00479. No gene is listed for this step.
Step 5: Acetyl-CoA + Glyoxylate => (S)-Malate. Reaction R00472 or R00473 then R10612. No gene is listed for this step.
Step 6: (S)-Malate <=> Oxaloacetate. (S)-Malate + NAD+ <=> Oxaloacetate + NADH + H+ (R00342, EC 1.1.1.37). Catalysed by malate dehydrogenase: UP12_13075.

Phenylalanine biosynthesis, chorismate => phenylpyruvate => phenylalanine (module M00024, partly present)
Step 1: Chorismate <=> Prephenate (R01715, EC 5.4.99.5). Catalysed by chorismate mutase: UP12_10185; chorismate mutase: UP12_12225; 3-deoxy-7-phosphoheptulonate synthase / chorismate mutase: UP12_13420.
Step 2: Prephenate <=> Phenylpyruvate. Prephenate <=> Phenylpyruvate + H2O + CO2 (R01373, EC 4.2.1.51). Catalysed by prephenate dehydratase: UP12_12220.
Step 3: Phenylpyruvate <=> L-Phenylalanine. L-Phenylalanine + 2-Oxoglutarate <=> Phenylpyruvate + L-Glutamate (R00694, EC 2.6.1.9). Catalysed by histidinol-phosphate aminotransferase: UP12_10150.

Further reactions
- trans,trans-Farnesyl diphosphate <=> Presqualene diphosphate. 2 trans,trans-Farnesyl diphosphate <=> Diphosphate + Presqualene diphosphate (R00702, EC 2.5.1.96). Catalysed by 4,4'-diapophytoene synthase: UP12_05415.
- 3-Oxo-OPC8-CoA <=> OPC6-CoA. OPC6-CoA + Acetyl-CoA <=> CoA + 3-Oxo-OPC8-CoA (R07891, EC 2.3.1.16). Catalysed by acetyl-CoA acyltransferase: UP12_15455.
- 3-Oxo-OPC6-CoA <=> OPC4-CoA. OPC4-CoA + Acetyl-CoA <=> CoA + 3-Oxo-OPC6-CoA (R07895, EC 2.3.1.16). Catalysed by acetyl-CoA acyltransferase: UP12_15455.
- 3-Oxo-OPC4-CoA <=> (+)-7-Isojasmonic acid CoA. (+)-7-Isojasmonic acid CoA + Acetyl-CoA <=> CoA + 3-Oxo-OPC4-CoA (R07899, EC 2.3.1.16). Catalysed by acetyl-CoA acyltransferase: UP12_15455.
- 15-cis-Phytoene <=> all-trans-Phytofluene. 15-cis-Phytoene + Acceptor <=> all-trans-Phytofluene + Reduced acceptor (R09692, EC 1.3.99.28, 1.3.99.29, 1.3.99.31). Catalysed by phytoene desaturase: UP12_05410.
- all-trans-Phytofluene <=> all-trans-zeta-Carotene. all-trans-Phytofluene + Acceptor <=> all-trans-zeta-Carotene + Reduced acceptor (R04787, EC 1.3.99.28, 1.3.99.29, 1.3.99.31). Catalysed by phytoene desaturase: UP12_05410.
- all-trans-zeta-Carotene <=> all-trans-Neurosporene. all-trans-zeta-Carotene + Reduced acceptor + Oxygen <=> all-trans-Neurosporene + 2 H2O + Acceptor (R04798, EC 1.3.99.26, 1.3.99.28, 1.3.99.31). Catalysed by phytoene desaturase: UP12_05410.
- all-trans-Neurosporene <=> Lycopene. all-trans-Neurosporene + Reduced acceptor + Oxygen <=> Lycopene + Acceptor + 2 H2O (R04800, EC 1.3.99.26, 1.3.99.31). Catalysed by phytoene desaturase: UP12_05410.
- Acetyl-CoA <=> Acetoacetyl-CoA. 2 Acetyl-CoA <=> CoA + Acetoacetyl-CoA (R00238, EC 2.3.1.16, 2.3.1.9). Catalysed by acetyl-CoA C-acetyltransferase: UP12_11955, UP12_17395; acetyl-CoA acyltransferase: UP12_15455.
- Glycolate + Oxygen <=> Glyoxylate + Hydrogen peroxide (R00475, EC 1.1.3.15). Catalysed by glycolate dehydrogenase FAD-linked subunit: UP12_09190; glycolate dehydrogenase iron-sulfur subunit: UP12_09195.
- Hydrogen peroxide <=> Oxygen. 2 Hydrogen peroxide <=> Oxygen + 2 H2O (R00009, EC 1.11.1.6). Catalysed by catalase: UP12_04835, UP12_19060.
- Glycine <=> L-Serine. 5,10-Methylenetetrahydrofolate + Glycine + H2O <=> Tetrahydrofolate + L-Serine (R00945, EC 2.1.2.1). Catalysed by glycine hydroxymethyltransferase: UP12_17225.
- Hydroxypyruvate <=> D-Glycerate. D-Glycerate + NAD+ <=> Hydroxypyruvate + NADH + H+ (R01388, EC 1.1.1.26, 1.1.1.81). Catalysed by glyoxylate reductase: UP12_15195; glyoxylate/hydroxypyruvate/2-ketogluconate reductase: UP12_16175.
- Hydroxypyruvate <=> D-Glycerate. D-Glycerate + NADP+ <=> Hydroxypyruvate + NADPH + H+ (R01392, EC 1.1.1.79, 1.1.1.81). Catalysed by glyoxylate/hydroxypyruvate/2-ketogluconate reductase: UP12_16175.
- Glycine <=> Ammonia. Glycine + Tetrahydrofolate + NAD+ <=> 5,10-Methylenetetrahydrofolate + Ammonia + CO2 + NADH + H+ (R01221, EC 1.4.1.27). Catalysed by glycine cleavage system P protein (glycine dehydrogenase) subunit 1: UP12_11110; glycine cleavage system P protein (glycine dehydrogenase) subunit 2: UP12_11105; dihydrolipoyl dehydrogenase: acoL (UP12_02615), UP12_06230, UP12_07075, UP12_10895; glycine cleavage system T protein (aminomethyltransferase): UP12_11115; glycine cleavage system H protein: UP12_15440.
- 2-Methoxy-6-all-trans-polyprenyl-1,4-benzoquinol <=> 5-Methoxy-2-methyl-3-(all-trans-polyprenyl)benzene-1,4-diol. S-Adenosyl-L-methionine + 2-Methoxy-6-all-trans-polyprenyl-1,4-benzoquinol <=> S-Adenosyl-L-homocysteine + 5-Methoxy-2-methyl-3-(all-trans-polyprenyl)benzene-1,4-diol (R09737, EC 2.1.1.201). Catalysed by demethylmenaquinone methyltransferase / 2-methoxy-6-polyprenyl-1,4-benzoquinol methylase: UP12_10215.
- D-Fructose 6-phosphate <=> D-Mannose 6-phosphate. D-Mannose 6-phosphate <=> D-Fructose 6-phosphate (R00772, EC 5.3.1.8). Catalysed by mannose-6-phosphate isomerase: UP12_16750.
- Anthraniloyl-CoA <=> 2-Methylquinolin-4-ol. Anthraniloyl-CoA + 2 Malonyl-CoA <=> 2-Methylquinolin-4-ol + 3 CO2 + 3 CoA (R12049, EC 2.3.1.-). Catalysed by acyl carrier protein: UP12_07755.
- Indoleglycerol phosphate <=> Indole. Indoleglycerol phosphate <=> Indole + D-Glyceraldehyde 3-phosphate (R02340, EC 4.2.1.20). Catalysed by tryptophan synthase alpha chain: UP12_10155; tryptophan synthase beta chain: UP12_10160.
- L-Methionine <=> S-Adenosyl-L-methionine. Orthophosphate + Diphosphate + S-Adenosyl-L-methionine <=> ATP + L-Methionine + H2O (R00177, EC 2.5.1.6). Catalysed by S-adenosylmethionine synthetase: UP12_13740.
- L-4-Hydroxyphenylglycine + L-Arginine + L-Serine <=> Nocardicin G. 5 ATP + 3 L-4-Hydroxyphenylglycine + L-Arginine + L-Serine + H2O <=> 5 AMP + 5 Diphosphate + Nocardicin G + L-4-Hydroxyphenylglycyl-L-arginine (R10880). Catalysed by MbtH protein: UP12_19000.
- Fe-coproporphyrin III <=> Heme. Fe-coproporphyrin III + 2 Hydrogen peroxide <=> Heme + 2 CO2 + 4 H2O (R11522, EC 1.3.98.5). Catalysed by hydrogen peroxide-dependent heme synthase: UP12_17585.
- L-Arogenate <=> L-Phenylalanine. L-Arogenate <=> L-Phenylalanine + H2O + CO2 (R00691, EC 4.2.1.51). Catalysed by prephenate dehydratase: UP12_12220.
- Cadaverine => N-Hydroxycadaverine. Cadaverine + FADH2 + Oxygen <=> N-Hydroxycadaverine + FAD + H2O (R13598, EC 1.14.13.-). Catalysed by putrescine/cadaverine/1,3-diaminopropane N-hydroxylase: UP12_05010, UP12_05470.
- Presqualene diphosphate <=> 4,4'-Diapophytoene. Presqualene diphosphate <=> 4,4'-Diapophytoene + Diphosphate (R09793, EC 2.5.1.96). Catalysed by 4,4'-diapophytoene synthase: UP12_05415.
- 4,4'-Diapophytoene <=> 4,4'-Diaponeurosporene. 4,4'-Diapophytoene + 3 FAD <=> 4,4'-Diaponeurosporene + 3 FADH2 (R07653, EC 1.3.8.2). Catalysed by 4,4'-diapophytoene desaturase: UP12_05405.
- trans,trans-Farnesyl diphosphate <=> di-trans,poly-cis-Undecaprenyl diphosphate. trans,trans-Farnesyl diphosphate + 8 Isopentenyl diphosphate <=> di-trans,poly-cis-Undecaprenyl diphosphate + 8 Diphosphate (R06447, EC 2.5.1.31). Catalysed by undecaprenyl diphosphate synthase: UP12_08060.
- trans,trans-Farnesyl diphosphate <=> all-trans-Heptaprenyl diphosphate. trans,trans-Farnesyl diphosphate + 4 Isopentenyl diphosphate <=> all-trans-Heptaprenyl diphosphate + 4 Diphosphate (R09247, EC 2.5.1.30). Catalysed by heptaprenyl diphosphate synthase component 1: UP12_10220; heptaprenyl diphosphate synthase component 2: UP12_10210.
- Acyl-carrier protein + Malonyl-CoA <=> Malonyl-[acyl-carrier protein]. Malonyl-CoA + Acyl-carrier protein <=> CoA + Malonyl-[acyl-carrier protein] (R01626, EC 2.3.1.39). Catalysed by [acyl-carrier-protein] S-malonyltransferase: UP12_07745.
- Acetyl-CoA <=> Malonyl-CoA. ATP + Acetyl-CoA + HCO3- <=> ADP + Orthophosphate + Malonyl-CoA (R00742, EC 6.4.1.2). Catalysed by acetyl-CoA carboxylase, biotin carboxylase subunit: UP12_09145, UP12_11000; acetyl-CoA carboxylase carboxyl transferase subunit alpha: UP12_05950, UP12_13115; acetyl-CoA carboxylase carboxyl transferase subunit beta: UP12_13120; acetyl-CoA carboxylase biotin carboxyl carrier protein: UP12_09140, UP12_11005.
- Acetaldehyde <=> Acetate. Acetaldehyde + NAD+ + H2O <=> Acetate + NADH + H+ (R00710, EC 1.2.1.3). Catalysed by aldehyde dehydrogenase (NAD+): UP12_09105, UP12_09505, UP12_17720.
- Acetate <=> Acetyl-CoA. ATP + Acetate + CoA <=> AMP + Diphosphate + Acetyl-CoA (R00235, EC 6.2.1.1). Catalysed by acetyl-CoA synthetase: UP12_09120, UP12_13310, UP12_13395.
- Propanoyl-CoA + Acetyl-CoA <=> 2-Methylacetoacetyl-CoA. Propanoyl-CoA + Acetyl-CoA <=> CoA + 2-Methylacetoacetyl-CoA (R00927, EC 2.3.1.16). Catalysed by acetyl-CoA acyltransferase: UP12_15455.
- Malonyl-CoA <=> Dodecanoyl-[acyl-carrier protein]. Malonyl-CoA + Acetyl-CoA <=> Dodecanoyl-[acyl-carrier protein] (R11671). Catalysed by 3-oxoacyl-[acyl-carrier protein] reductase: UP12_06235, UP12_06240, UP12_06730, UP12_07750, fabG (UP12_08265), fabG (UP12_13170); enoyl-[acyl-carrier protein] reductase I: UP12_05845; [acyl-carrier-protein] S-malonyltransferase: UP12_07745.
- Oxaloacetate <=> Phosphoenolpyruvate. ATP + Oxaloacetate <=> ADP + Phosphoenolpyruvate + CO2 (R00341, EC 4.1.1.49). Catalysed by phosphoenolpyruvate carboxykinase (ATP): UP12_13745.
- sn-Glycerol 1-phosphate <=> Heptaprenylglyceryl phosphate. sn-Glycerol 1-phosphate + all-trans-Heptaprenyl diphosphate <=> Heptaprenylglyceryl phosphate + Diphosphate (R12699, EC 2.5.1.-). Catalysed by heptaprenylglyceryl phosphate synthase: UP12_03465.
- Heptaprenylglycerol <=> Diacetylheptaprenylglycerol. Heptaprenylglycerol + 2 Acetyl-CoA <=> Diacetylheptaprenylglycerol + 2 CoA (R12701, EC 2.3.1.-). Catalysed by heptaprenylglycerol acetyltransferase: UP12_16305.
- Pyruvate <=> Phosphoenolpyruvate. ATP + Pyruvate <=> ADP + Phosphoenolpyruvate (R00200, EC 2.7.1.40). Catalysed by pyruvate kinase: UP12_13105.
- Pyruvate <=> Acetyl-CoA. Pyruvate + CoA + NAD+ <=> Acetyl-CoA + CO2 + NADH + H+ (R00209, EC 1.2.1.104). Catalysed by pyruvate dehydrogenase E1 component subunit alpha: UP12_07060; pyruvate dehydrogenase E1 component subunit beta: UP12_07065; dihydrolipoyl dehydrogenase: acoL, UP12_06230, UP12_07075, UP12_10895; pyruvate dehydrogenase E2 component (dihydrolipoyllysine-residue acetyltransferase): UP12_02610, UP12_06225, UP12_07070.
- L-Tyrosine <=> 3-(4-Hydroxyphenyl)pyruvate. L-Tyrosine + 2-Oxoglutarate <=> 3-(4-Hydroxyphenyl)pyruvate + L-Glutamate (R00734, EC 2.6.1.9). Catalysed by histidinol-phosphate aminotransferase: UP12_10150.
- Dimethylallyl diphosphate <=> tRNA containing 6-isopentenyladenosine. Dimethylallyl diphosphate + tRNA adenine <=> Diphosphate + tRNA containing 6-isopentenyladenosine (R01122, EC 2.5.1.75). Catalysed by tRNA dimethylallyltransferase: UP12_08435.
- Dimethylallyl diphosphate <=> 1-Hydroxy-2-methyl-2-butenyl 4-diphosphate. Dimethylallyl diphosphate + 2 Oxidized ferredoxin + H2O <=> 1-Hydroxy-2-methyl-2-butenyl 4-diphosphate + 2 Reduced ferredoxin + 2 H+ (R08210, EC 1.17.7.4). Catalysed by 4-hydroxy-3-methylbut-2-en-1-yl diphosphate reductase: UP12_11410.
- Menaquinone <=> Menaquinol. Menaquinone + H+ + NADH <=> Menaquinol + NAD+ (R02964, EC 1.6.5.2). Catalysed by NAD(P)H dehydrogenase (quinone): UP12_02185, UP12_08865, UP12_13295; NAD(P)H dehydrogenase (quinone): UP12_04685, UP12_19065; NAD(P)H dehydrogenase (quinone): UP12_08605.
- Isochorismate <=> (2S,3S)-2,3-Dihydro-2,3-dihydroxybenzoate. Isochorismate + H2O <=> (2S,3S)-2,3-Dihydro-2,3-dihydroxybenzoate + Pyruvate (R03037, EC 3.3.2.1). Catalysed by bifunctional isochorismate lyase / aryl carrier protein: UP12_18990.
- (2S,3S)-2,3-Dihydro-2,3-dihydroxybenzoate <=> 2,3-Dihydroxybenzoate. (2S,3S)-2,3-Dihydro-2,3-dihydroxybenzoate + NAD+ <=> 2,3-Dihydroxybenzoate + NADH + H+ (R01505, EC 1.3.1.28). Catalysed by 2,3-dihydro-2,3-dihydroxybenzoate dehydrogenase: UP12_18975.
- 2,3-Dihydroxybenzoate <=> Enterochelin. 6 ATP + 3 2,3-Dihydroxybenzoate + 3 L-Serine <=> Enterochelin + 6 AMP + 6 Diphosphate (R07644, EC 6.3.2.14). Catalysed by bifunctional isochorismate lyase / aryl carrier protein: UP12_18990; 2,3-dihydroxybenzoate---[aryl-carrier protein] ligase: entE (UP12_18985).
- Phylloquinol <=> Phylloquinone. Phylloquinone + NADH + H+ <=> Phylloquinol + NAD+ (R03816, EC 1.6.5.2). Catalysed by NAD(P)H dehydrogenase (quinone): UP12_02185, UP12_08865, UP12_13295; NAD(P)H dehydrogenase (quinone): UP12_04685, UP12_19065; NAD(P)H dehydrogenase (quinone): UP12_08605.
- (S)-2-Acetolactate <=> (R)-Acetoin. (S)-2-Acetolactate <=> (R)-Acetoin + CO2 (R02948, EC 4.1.1.5). Catalysed by acetolactate decarboxylase: UP12_16930.
- L-Valine <=> 3-Methyl-2-oxobutanoic acid. L-Valine + H2O + NAD+ <=> 3-Methyl-2-oxobutanoic acid + Ammonia + NADH + H+ (R01434, EC 1.4.1.9). Catalysed by leucine dehydrogenase: UP12_10905.
- L-Isoleucine <=> (S)-3-Methyl-2-oxopentanoic acid. L-Isoleucine + NAD+ + H2O <=> (S)-3-Methyl-2-oxopentanoic acid + Ammonia + NADH + H+ (R02196, EC 1.4.1.9). Catalysed by leucine dehydrogenase: UP12_10905.
- 2-Oxoglutarate <=> Succinyl-CoA. 2-Oxoglutarate + CoA + NAD+ <=> Succinyl-CoA + CO2 + NADH + H+ (R08549, EC 1.2.1.105). Catalysed by 2-oxoglutarate dehydrogenase E1 component: UP12_09530; dihydrolipoyl dehydrogenase: acoL, UP12_06230, UP12_07075, UP12_10895; 2-oxoglutarate dehydrogenase E2 component (dihydrolipoamide succinyltransferase): UP12_09525.
- L-Glutamate <=> 2-Oxoglutarate. 2 L-Glutamate + NADP+ <=> L-Glutamine + 2-Oxoglutarate + NADPH + H+ (R00114, EC 1.4.1.13). Catalysed by glutamate synthase (NADPH) large chain: UP12_09295; glutamate synthase (NADPH) small chain: UP12_09290.
- L-Glutamate <=> L-Glutamyl 5-phosphate. ATP + L-Glutamate <=> ADP + L-Glutamyl 5-phosphate (R00239, EC 2.7.2.11). Catalysed by glutamate 5-kinase: UP12_06375, UP12_09335.
- L-Glutamate <=> N-Acetyl-L-glutamate. Acetyl-CoA + L-Glutamate <=> CoA + N-Acetyl-L-glutamate (R00259, EC 2.3.1.1). Catalysed by glutamate N-acetyltransferase / amino-acid N-acetyltransferase: UP12_05570.
- N-Acetyl-L-glutamate <=> N-Acetyl-L-glutamate 5-phosphate. ATP + N-Acetyl-L-glutamate <=> ADP + N-Acetyl-L-glutamate 5-phosphate (R02649, EC 2.7.2.8). Catalysed by acetylglutamate kinase: UP12_05575.
- L-Glutamate + L-Aspartate 4-semialdehyde <=> 2-Oxoglutarate + L-2,4-Diaminobutanoate (R06977, EC 2.6.1.76). Catalysed by diaminobutyrate-2-oxoglutarate transaminase: UP12_05450.
- Links L-2,4-Diaminobutanoate and 1,3-Diaminopropane. L-2,4-Diaminobutanoate <=> 1,3-Diaminopropane + CO2 (R07650, EC 4.1.1.86). Catalysed by L-2,4-diaminobutyrate decarboxylase: UP12_03940, UP12_05455.
- Uroporphyrinogen I <=> Coproporphyrinogen I. Uroporphyrinogen I <=> Coproporphyrinogen I + 4 CO2 (R04972, EC 4.1.1.37). Catalysed by uroporphyrinogen decarboxylase: UP12_05150.
- Coproporphyrinogen III <=> Coproporphyrin III. Coproporphyrinogen III + 3 Oxygen <=> Coproporphyrin III + 3 Hydrogen peroxide (R04178, EC 1.3.3.15). Catalysed by protoporphyrinogen/coproporphyrinogen III oxidase: UP12_05160.
- Heme <=> Heme O. Heme + H2O + trans,trans-Farnesyl diphosphate <=> Heme O + Diphosphate (R07411, EC 2.5.1.141). Catalysed by heme o synthase: UP12_07205.
- Heme O <=> Heme A. Heme O + H2O + 2 Acceptor <=> Heme A + 2 Reduced acceptor (R07412, EC 1.17.99.9). Catalysed by heme a synthase: UP12_07200.
- 3-Phospho-D-glycerate <=> 3-Phospho-D-glyceroyl phosphate. ATP + 3-Phospho-D-glycerate <=> ADP + 3-Phospho-D-glyceroyl phosphate (R01512, EC 2.7.2.3). Catalysed by phosphoglycerate kinase: pgk (UP12_15925).
- 3-Phospho-D-glycerate <=> 3-Phosphonooxypyruvate. 3-Phospho-D-glycerate + NAD+ <=> 3-Phosphonooxypyruvate + NADH + H+ (R01513, EC 1.1.1.95). Catalysed by D-3-phosphoglycerate dehydrogenase / 2-oxoglutarate reductase: UP12_10375.
- L-Serine <=> Pyruvate. L-Serine <=> Pyruvate + Ammonia (R00220, EC 4.3.1.17, 4.3.1.19). Catalysed by L-serine dehydratase: UP12_07720, UP12_07725; threonine dehydratase: UP12_09760.
- L-Serine <=> O-Phospho-L-serine. O-Phospho-L-serine + H2O <=> L-Serine + Orthophosphate (R00582, EC 3.1.3.3). Catalysed by phosphoserine phosphatase: UP12_12990.
- O-Phospho-L-serine <=> 3-Phosphonooxypyruvate. O-Phospho-L-serine + 2-Oxoglutarate <=> 3-Phosphonooxypyruvate + L-Glutamate (R04173, EC 2.6.1.52). Catalysed by phosphoserine aminotransferase: UP12_05105.
- L-Cystathionine <=> L-Cysteine. L-Cystathionine + H2O <=> L-Cysteine + Ammonia + 2-Oxobutanoate (R01001, EC 4.4.1.1). Catalysed by cystathionine gamma-lyase / homocysteine desulfhydrase: UP12_11885.
- L-Cystathionine <=> L-Homocysteine. L-Cystathionine + H2O <=> L-Homocysteine + Ammonia + Pyruvate (R01286, EC 4.4.1.13). Catalysed by cysteine-S-conjugate beta-lyase: UP12_05930; cysteine-S-conjugate beta-lyase: UP12_14835.
- L-Homocysteine <=> L-Methionine. 5-Methyltetrahydrofolate + L-Homocysteine <=> Tetrahydrofolate + L-Methionine (R00946, EC 2.1.1.13). Catalysed by 5-methyltetrahydrofolate--homocysteine methyltransferase: UP12_05485; methionine synthase / methylenetetrahydrofolate reductase (NADH): UP12_05490.
- 2-(2'-Methylthio)ethylmalic acid <=> 3-(2'-Methylthio)ethylmalic acid (R08620, EC 4.2.1.170). Catalysed by 3-isopropylmalate/(R)-2-methylmalate dehydratase large subunit: UP12_12405.
- 2-Oxo-5-methylthiopentanoic acid <=> Homomethionine. 2-Oxo-5-methylthiopentanoic acid + L-Amino acid <=> Homomethionine + 2-Oxo acid (R08622, EC 2.6.1.-). Catalysed by branched-chain amino acid aminotransferase: UP12_12435, UP12_17970.
- L-Homocysteine <=> L-Methionine. 5-Methyltetrahydropteroyltri-L-glutamate + L-Homocysteine <=> Tetrahydropteroyltri-L-glutamate + L-Methionine (R04405, EC 2.1.1.14). Catalysed by 5-methyltetrahydropteroyltriglutamate--homocysteine methyltransferase: UP12_06415.
- L-Homocysteine <=> L-Methionine. S-Methyl-L-methionine + L-Homocysteine <=> 2 L-Methionine (R11063, EC 2.1.1.10). Catalysed by homocysteine S-methyltransferase: mmuM (UP12_01455).
- D-Glycerate <=> 2-Phospho-D-glycerate. D-Glycerate + ATP <=> 2-Phospho-D-glycerate + ADP (R08572, EC 2.7.1.165). Catalysed by glycerate 2-kinase: UP12_18570.
- 2-Phospho-D-glycerate <=> Phosphoenolpyruvate. 2-Phospho-D-glycerate <=> Phosphoenolpyruvate + H2O (R00658, EC 4.2.1.11). Catalysed by enolase 1/2/3: eno (UP12_15910).
- 2-Phospho-D-glycerate <=> 3-Phospho-D-glycerate (R01518, EC 5.4.2.11, 5.4.2.12). Catalysed by 2,3-bisphosphoglycerate-dependent phosphoglycerate mutase: UP12_04565; 2,3-bisphosphoglycerate-independent phosphoglycerate mutase: UP12_15915.
- Ammonia <=> L-Glutamine. L-Glutamine + H2O <=> L-Glutamate + Ammonia (R00256, EC 3.5.1.2, 6.3.5.5). Catalysed by glutaminase: UP12_01550, UP12_07175; carbamoyl-phosphate synthase large subunit: UP12_05590, UP12_07555; carbamoyl-phosphate synthase small subunit: UP12_05585, UP12_07550; phosphoribosylformylglycinamidine synthase subunit PurQ / glutaminase: UP12_03360.
- L-Proline <=> (S)-1-Pyrroline-5-carboxylate. L-Proline + NAD+ <=> (S)-1-Pyrroline-5-carboxylate + NADH + H+ (R01248, EC 1.5.1.2). Catalysed by pyrroline-5-carboxylate reductase: UP12_06270, UP12_09340, UP12_10720.
- L-Proline <=> (S)-1-Pyrroline-5-carboxylate. L-Proline + NADP+ <=> (S)-1-Pyrroline-5-carboxylate + NADPH + H+ (R01251, EC 1.5.1.2). Catalysed by pyrroline-5-carboxylate reductase: UP12_06270, UP12_09340, UP12_10720.
- L-Proline <=> (S)-1-Pyrroline-5-carboxylate. L-Proline + Quinone <=> (S)-1-Pyrroline-5-carboxylate + Hydroquinone (R01253, EC 1.5.5.2). Catalysed by proline dehydrogenase: UP12_01900.
- ATP + Glycerol <=> ADP + sn-Glycerol 3-phosphate (R00847, EC 2.7.1.30). Catalysed by glycerol kinase: glpK (UP12_04795).
- Links D-Glyceraldehyde and D-Glycerate. D-Glyceraldehyde + NAD+ + H2O <=> D-Glycerate + NADH + H+ (R01752, EC 1.2.1.3). Catalysed by aldehyde dehydrogenase (NAD+): UP12_09105, UP12_09505, UP12_17720.
